Alanine, aspartate and glutamate metabolism in Helicobacter pylori 51
Subsystem of 290847.5 (emmamglass/PATHGENN), a genome-scale metabolic model of Helicobacter pylori 51. It holds 15 reactions and 14 genes.
The model file names no subsystems; reactions are grouped by the subsystem or pathway that their identifiers have in BiGG, VMH, KEGG or MetaCyc, so a group may be only a fragment of its pathway.
Identifiers like hpd:KHP_0065 are KEGG genes, often of other species, which seem to stand in for this genome's matching genes.

- 2 H2O + NADP + 1-Pyrroline-5-carboxylate ⇌ NADPH + L-Glutamate + H+ in the cytosol. (S)-1-Pyrroline-5-Carboxylate:Nadp+ Oxidoreductase (EC 1.5.1.12), encoded by hpd:KHP_0065.
- L-Glutamine + D-fructose-6-phosphate ⇌ D-Glucosamine phosphate + L-Glutamate in the cytosol. Glucosamine--Fructose-6-Phosphate Aminotransferase (Isomerizing) (EC 2.6.1.16), encoded by hpd:KHP_1383.
- 2 H2O + NAD + 1-Pyrroline-5-carboxylate ⇌ NADH + L-Glutamate + H+ in the cytosol. 1-Pyrroline-5-Carboxylate Dehydrogenase (EC 1.5.1.12), encoded by hpd:KHP_0065.
- H2O + NADP + L-Glutamate ⇌ NADPH + NH3 + 2-Oxoglutarate + H+ in the cytosol. Glutamate Dehydrogenase 2 (EC 1.4.1.3, 1.4.1.4), encoded by hpd:KHP_0976 or fpe:Ferpe_2010.
- 2-Oxoglutaramate + H2O ⇌ NH3 + 2-Oxoglutarate in the cytosol. 2-Oxoglutaramate amidohydrolase (EC 3.5.1.-, 3.5.1.111, 3.5.1.3), encoded by hpd:KHP_0306.
- NADP + 2 L-Glutamate ⇌ NADPH + 2-Oxoglutarate + L-Glutamine + H+ in the cytosol. GOGAT (EC 1.4.1.13), encoded by fpe:Ferpe_2010.
- 2-Oxoglutarate + L-Aspartate ⇌ L-Glutamate + Oxaloacetate in the cytosol. 2-oxoglutarate-glutamate aminotransferase (EC 2.6.1.1), encoded by hpd:KHP_0651.
- ATP + NH3 + L-Glutamate → ADP + Phosphate + L-Glutamine + H+ in the cytosol. Glutamate-Ammonia Ligase (EC 6.3.1.2), encoded by hpd:KHP_0806.
- H2O + L-Glutamine → NH3 + L-Glutamate in the cytosol. GLUN (EC 3.5.1.2, 3.5.1.38, 6.3.5.4), encoded by hpd:KHP_0857 or hpd:KHP_1133 or haxi:HAALTHF_04080n.
- H2O + ATP + L-Aspartate + L-Glutamine → PPi + AMP + L-Glutamate + 2 H+ + L-Asparagine in the cytosol. L-aspartate:L-glutamine amido-ligase (AMP-forming) (EC 6.3.5.4), no gene assigned.
- L-Asparagine + H2O → NH3 + L-Aspartate in the cytosol. ASNN (EC 3.5.1.1, 3.5.1.38), encoded by hpd:KHP_0604.
- L-Aspartate ⇌ Fumarate + NH3 in the cytosol. L-Aspartate ammonia-lyase (EC 3.5.1.38, 4.3.1.1), encoded by hpd:KHP_0672.
- 2-Oxosuccinamate + H2O ⇌ NH3 + Oxaloacetate in the cytosol. 2-Oxosuccinamate amidohydrolase (EC 3.5.1.-, 3.5.1.3), encoded by hpd:KHP_0306.
- H2O + NAD + L-Alanine ⇌ NADH + NH3 + Pyruvate + H+ in the cytosol. L-Alanine:NAD+ oxidoreductase (deaminating) (EC 1.4.1.1), encoded by hpd:KHP_1392.
- L-Alanine + Glyoxalate ⇌ Pyruvate + Glycine in the cytosol. Alanine--Glyoxylate Aminotransferase (EC 2.6.1.44), encoded by psyc:DABAL43B_1131.